One subsystem of 45067.5 (emmamglass/PATHGENN), a genome-scale metabolic model of Legionella lansingensis: 5 reactions and 10 genes.
The model file names no subsystems; reactions are grouped by the subsystem or pathway that their identifiers have in BiGG, VMH, KEGG or MetaCyc, so a group may be only a fragment of its pathway.
The model names genes by KEGG entries, such as fls:GLV81_03355. These are probably homologs, not this organism's own genes.

- 3-Oxostearoyl-CoA + NADPH + H+ ⇌ 3-Hydroxystearoyl-CoA + NADP in the cytosol. rxn07573 (EC 1.1.1.-), encoded by fls:GLV81_03355 or llg:44548918_01350 or grc:GI584_11375 or rba:RB4981 or spae:E2C16_07830 or gma:AciX8_1868 or mthr:MSTHT_0258 or bcl:ABC3762.
- (6Z,9Z,12Z,15Z,18Z,21Z)-3-Hydroxytetracosahexa-6,9,12,15,18,21- enoyl-CoA ⇌ H2O + (2E,6Z,9Z,12Z,15Z,18Z,21Z)-Tetracosahepta-2,6,9,12,15,18,21-enoyl- CoA in the cytosol. rxn07725 (EC 4.2.1.-), encoded by llg:44548918_01189.
- (2E,6Z,9Z,12Z,15Z,18Z,21Z)-Tetracosahepta-2,6,9,12,15,18,21-enoyl- CoA + FADH2 → (6Z,9Z,12Z,15Z,18Z,21Z)-Tetracosahexaenoyl-CoA + FAD in the cytosol. rxn07724 (EC 1.3.3.6), encoded by pfo:Pfl01_2861.
- (6Z,9Z,12Z,15Z,18Z)-3-Hydroxytetracosapenta-6,9,12,15,18-enoyl-CoA ⇌ H2O + (2E,6Z,9Z,12Z,15Z,18Z)-Tetracosahexa-2,6,9,12,15,18-enoyl-CoA in the cytosol. rxn07741 (EC 4.2.1.-), encoded by llg:44548918_01189.
- (2E,6Z,9Z,12Z,15Z,18Z)-Tetracosahexa-2,6,9,12,15,18-enoyl-CoA + FADH2 → (6Z,9Z,12Z,15Z,18Z)-Tetracosapentaenoyl-CoA + FAD in the cytosol. rxn07740 (EC 1.3.3.6), encoded by pfo:Pfl01_2861.

Genes: pfo:Pfl01_2861, fls:GLV81_03355, llg:44548918_01350, grc:GI584_11375, rba:RB4981, spae:E2C16_07830, gma:AciX8_1868, mthr:MSTHT_0258, bcl:ABC3762, llg:44548918_01189

Subsystem: Biosynthesis of unsaturated fatty acids